One subsystem of Path2Models BMID000000141689, a genome-scale metabolic model of Campylobacter jejuni subsp. jejuni serotype O:2 (strain NCTC 11168): 23 reactions and 25 genes.
The model assigns no subsystems; reactions are grouped by the KEGG pathway of their KEGG reaction, so a group may be only a fragment of its pathway. Arrows are two-way because the pipeline did not curate directions.

1. selenophosphate:L-seryl-tRNASec selenium transferase, EC 2.9.1.1
   H(+) + phosphate + L-selenocysteinyl-tRNA(Sec) <=> selenophosphate + L-seryl-tRNA(Sec)  (intracellular)
   Genes: selA [Cj1378]

2. L-serine:tRNASec ligase (AMP-forming), EC 6.1.1.11
   H(+) + ATP + L-serine + tRNA(Sec) <=> diphosphate(3-) + AMP + L-seryl-tRNA(Sec)  (intracellular)
   Genes: serS [Cj0389]

3. L-glutamate:tRNA(Glu) ligase (AMP-forming), EC 6.1.1.17, 6.1.1.24
   ATP + L-glutamate + tRNA(Glu) <=> diphosphate(3-) + AMP + L-glutamyl-tRNA(Glu)  (intracellular)
   Genes: gltX [Cj0845c] or gltX [Cj1288c]

4. Glu-tRNA(Gln):L-glutamine amido-ligase(ADP-forming), EC 6.3.5.7
   H2O + ATP + L-glutamine zwitterion + L-glutamyl-tRNA(Glu) <=> 2 H(+) + ADP + L-glutamate + Gln-tRNA(Gln) + phosphate  (intracellular)
   Genes: gatC [Cj0398] or gatA [Cj1059c] or gatB [Cj1197c]

5. Asp-tRNA(Asn):L-glutamine amido-ligase (ADP-forming), EC 6.3.5.6
   H2O + ATP + L-glutamine zwitterion + L-aspartyl-tRNA(Asn) <=> 2 H(+) + ADP + L-glutamate + Asn-tRNA(Asn) + phosphate  (intracellular)
   Genes: gatC [Cj0398] or gatA [Cj1059c] or gatB [Cj1197c]

6. L-Isoleucine:tRNA(Ile) ligase (AMP-forming), EC 6.1.1.5
   H(+) + diphosphate(3-) + AMP + L-isoleucyl-tRNA(Ile) <=> L-isoleucine zwitterion + ATP + tRNA(Ile)  (intracellular)
   Genes: ileS [Cj1061c]

7. L-Histidine:tRNA(His) ligase (AMP-forming), EC 6.1.1.21
   H(+) + diphosphate(3-) + AMP + L-histidyl-tRNA(His) <=> L-histidine zwitterion + ATP + tRNA(His)  (intracellular)
   Genes: hisS [Cj0765c]

8. L-Phenylalanine:tRNA(Ala) ligase (AMP-forming), EC 6.1.1.20
   H(+) + diphosphate(3-) + AMP + L-phenylalanyl-tRNA(Phe) <=> ATP + tRNA(Phe) + L-phenylalanine  (intracellular)
   Genes: pheT [Cj0896c] or pheS [Cj0897c]

9. L-Arginine:tRNA(Arg) ligase (AMP-forming), EC 6.1.1.19
   2 H(+) + diphosphate(3-) + AMP + Arg-tRNA(Arg) <=> ATP + L-argininium(1+) + tRNA(Arg)  (intracellular)
   Genes: argS [Cj1175c]

10. L-Cysteine:tRNA(Cys) ligase (AMP-forming), EC 6.1.1.16
   H(+) + ATP + L-cysteine zwitterion + tRNA(Cys) <=> diphosphate(3-) + AMP + L-cysteinyl-tRNA(Cys)  (intracellular)
   Genes: cysS [Cj0802]

11. glycine:tRNA(Gly) ligase (AMP-forming), EC 6.1.1.14
   H(+) + diphosphate(3-) + AMP + glycyl-tRNA(Gly) <=> glycine + ATP + tRNA(Gly)  (intracellular)
   Genes: glyQ [Cj0704] or glyS [Cj1234]

12. L-Aspartate:tRNA(Asp) ligase (AMP-forming), EC 6.1.1.12, 6.1.1.23
   ATP + L-aspartate(1-) + tRNA(Asp) <=> diphosphate(3-) + AMP + L-aspartyl-tRNA(Asn)  (intracellular)
   Genes: aspS [Cj0640c]

13. L-Serine:tRNA(Ser) ligase (AMP-forming), EC 6.1.1.11
   H(+) + diphosphate(3-) + AMP + L-seryl-tRNA(Ser) <=> ATP + L-serine + tRNA(Ser)  (intracellular)
   Genes: serS [Cj0389]

14. L-Methionine:tRNAMet ligase (AMP-forming), EC 6.1.1.10
   H(+) + diphosphate(3-) + AMP + Met-tRNA(Met) <=> ATP + L-methionine zwitterion + tRNA(Met)  (intracellular)
   Genes: metG [Cj0838c]

15. L-Valine:tRNAVal ligase (AMP-forming), EC 6.1.1.9
   H(+) + diphosphate(3-) + AMP + L-valyl-tRNA(Val) <=> L-valine zwitterion + ATP + tRNA(Val)  (intracellular)
   Genes: valS [Cj0775c]

16. L-Alanine:tRNA(Ala) ligase (AMP-forming), EC 6.1.1.7
   H(+) + diphosphate(3-) + AMP + Ala-tRNA(Ala) <=> ATP + L-alanine zwitterion + tRNA(Ala)  (intracellular)
   Genes: alaS [Cj0506]

17. L-Lysine:tRNALys ligase (AMP-forming), EC 6.1.1.6
   H(+) + ATP + L-lysinium(1+) + MNXM95609 <=> diphosphate(3-) + AMP + L-lysyl-tRNA(Lys)  (intracellular)
   Genes: lysS [Cj0401]

18. L-Leucine:tRNA(Leu) ligase (AMP-forming), EC 6.1.1.4
   H(+) + diphosphate(3-) + AMP + Leu-tRNA(Leu) <=> L-leucine zwitterion + ATP + tRNA(Leu)  (intracellular)
   Genes: leuS [Cj1091c]

19. L-Threonine:tRNA(Thr) ligase (AMP-forming), EC 6.1.1.3
   H(+) + diphosphate(3-) + AMP + L-threonyl-tRNA(Thr) <=> L-threonine zwitterion + ATP + tRNA(Thr)  (intracellular)
   Genes: thrS [Cj0206]

20. L-Tryptophan -tRNA(Trp) ligase (AMP-forming), EC 6.1.1.2
   H(+) + diphosphate(3-) + AMP + L-tryptophyl-tRNA(Trp) <=> ATP + tRNA(Trp) + L-tryptophan zwitterion  (intracellular)
   Genes: trpS [Cj0388]

21. L-Tyrosine:tRNA(Tyr) ligase (AMP-forming), EC 6.1.1.1
   H(+) + diphosphate(3-) + AMP + L-tyrosyl-tRNA(Tyr) <=> ATP + L-tyrosine zwitterion + tRNA(Tyr)  (intracellular)
   Genes: tyrS [Cj1271c]

22. L-proline:tRNA(Pro) ligase (AMP-forming), EC 6.1.1.15
   H(+) + diphosphate(3-) + AMP + L-prolyl-tRNA(Pro) <=> L-proline + ATP + tRNA(Pro)  (intracellular)
   Genes: proS [Cj0543]

23. 10-Formyltetrahydrofolate:L-methionyl-tRNA N-formyltransferase, EC 2.1.2.9
   (6S)-5,6,7,8-tetrahydrofolate + N-formylmethionyl-tRNA(fMet) <=> 10-formyltetrahydrofolate(2-) + Met-tRNA(Met)  (intracellular)
   Genes: fmt [Cj0098]

Subsystem: Aminoacyl-tRNA biosynthesis